Thiamine metabolism in an organism or community that the file does not name
Subsystem of Fluoroquinolone-degrading microbial community (Dengtongchu/Community_gsmm), a genome-scale metabolic model of an organism or community that the file does not name. It holds 19 reactions and 18 genes.
The model file names no subsystems; reactions are grouped by the subsystem or pathway that their identifiers have in BiGG, VMH, KEGG or MetaCyc, so a group may be only a fragment of its pathway.

1. 1-deoxy-D-xylulose 5-phosphate synthase (DXPS_Nitrospira_sp__isolate_NOB03), EC 2.2.1.7
   Glyceraldehyde 3-phosphate + H+ + Pyruvate -> CO2 + 1-deoxy-D-xylulose 5-phosphate  (cytosol)
   Genes: G_MEX5218995_1

2. 1-deoxy-D-xylulose 5-phosphate synthase (DXPS_Nitrospiraceae_bacterium_isolate_NOB01), EC 2.2.1.7
   Glyceraldehyde 3-phosphate + H+ + Pyruvate -> CO2 + 1-deoxy-D-xylulose 5-phosphate  (cytosol)
   Genes: G_MEX5214037_1

3. Thiaminase (TMN_Nitrospiraceae_bacterium_isolate_NOB01), EC 3.5.99.2
   H2O + Thiamin -> 4-Amino-5-hydroxymethyl-2-methylpyrimidine + 4-Methyl-5-(2-hydroxyethyl)-thiazole + H+  (cytosol)
   Genes: G_MEX5214498_1

4. Hydroxymethylpyrimidine kinase (ATP) (HMPK1_Nitrospiraceae_bacterium_isolate_NOB01), EC 2.7.1.49
   4-Amino-5-hydroxymethyl-2-methylpyrimidine + ATP -> 4-Amino-2-methyl-5-phosphomethylpyrimidine + ADP + H+  (cytosol)
   Genes: G_MEX5214493_1

5. Phosphomethylpyrimidine kinase (PMPK_Nitrospiraceae_bacterium_isolate_NOB01), EC 2.7.4.7
   4-Amino-2-methyl-5-phosphomethylpyrimidine + ATP -> 2-Methyl-4-amino-5-hydroxymethylpyrimidine diphosphate + ADP  (cytosol)
   Genes: G_MEX5214493_1

6. Thiamine-phosphate diphosphorylase (TMPPP_Nitrospiraceae_bacterium_isolate_NOB01), EC 2.5.1.3
   2-Methyl-4-amino-5-hydroxymethylpyrimidine diphosphate + 4-Methyl-5-(2-phosphoethyl)-thiazole + H+ -> Diphosphate + Thiamin monophosphate  (cytosol)
   Genes: G_MEX5214493_1 or G_MEX5214852_1

7. Thiamine-phosphate kinase (TMPK_Nitrospiraceae_bacterium_isolate_NOB01), EC 2.7.4.16
   ATP + Thiamin monophosphate -> ADP + Thiamine diphosphate  (cytosol)
   Genes: G_MEX5213215_1

8. 1-deoxy-D-xylulose 5-phosphate synthase (DXPS_Nitrospiraceae_bacterium_isolate_NOB02), EC 2.2.1.7
   Glyceraldehyde 3-phosphate + H+ + Pyruvate -> CO2 + 1-deoxy-D-xylulose 5-phosphate  (cytosol)
   Genes: G_MEX5280357_1

9. Thiaminase (TMN_Nitrospiraceae_bacterium_isolate_NOB02), EC 3.5.99.2
   H2O + Thiamin -> 4-Amino-5-hydroxymethyl-2-methylpyrimidine + 4-Methyl-5-(2-hydroxyethyl)-thiazole + H+  (cytosol)
   Genes: G_MEX5280814_1

10. Hydroxymethylpyrimidine kinase (ATP) (HMPK1_Nitrospiraceae_bacterium_isolate_NOB02), EC 2.7.1.49
   4-Amino-5-hydroxymethyl-2-methylpyrimidine + ATP -> 4-Amino-2-methyl-5-phosphomethylpyrimidine + ADP + H+  (cytosol)
   Genes: G_MEX5280810_1 or G_MEX5281887_1

11. Phosphomethylpyrimidine kinase (PMPK_Nitrospiraceae_bacterium_isolate_NOB02), EC 2.7.4.7
   4-Amino-2-methyl-5-phosphomethylpyrimidine + ATP -> 2-Methyl-4-amino-5-hydroxymethylpyrimidine diphosphate + ADP  (cytosol)
   Genes: G_MEX5280810_1 or G_MEX5281887_1

12. Thiamine-phosphate diphosphorylase (TMPPP_Nitrospiraceae_bacterium_isolate_NOB02), EC 2.5.1.3
   2-Methyl-4-amino-5-hydroxymethylpyrimidine diphosphate + 4-Methyl-5-(2-phosphoethyl)-thiazole + H+ -> Diphosphate + Thiamin monophosphate  (cytosol)
   Genes: G_MEX5281887_1

13. Thiamine-phosphate kinase (TMPK_Nitrospiraceae_bacterium_isolate_NOB02), EC 2.7.4.16
   ATP + Thiamin monophosphate -> ADP + Thiamine diphosphate  (cytosol)
   Genes: G_MEX5281124_1 or G_MEX5282365_1

14. Hydroxymethylpyrimidine kinase (ATP) (HMPK1_Nitrospira_sp__isolate_NOB03), EC 2.7.1.49
   4-Amino-5-hydroxymethyl-2-methylpyrimidine + ATP -> 4-Amino-2-methyl-5-phosphomethylpyrimidine + ADP + H+  (cytosol)
   Genes: G_MEX5216874_1

15. Phosphomethylpyrimidine kinase (PMPK_Nitrospira_sp__isolate_NOB03), EC 2.7.4.7
   4-Amino-2-methyl-5-phosphomethylpyrimidine + ATP -> 2-Methyl-4-amino-5-hydroxymethylpyrimidine diphosphate + ADP  (cytosol)
   Genes: G_MEX5216874_1

16. Thiamine-phosphate diphosphorylase (TMPPP_Nitrospira_sp__isolate_NOB03), EC 2.5.1.3
   2-Methyl-4-amino-5-hydroxymethylpyrimidine diphosphate + 4-Methyl-5-(2-phosphoethyl)-thiazole + H+ -> Diphosphate + Thiamin monophosphate  (cytosol)
   Genes: G_MEX5216874_1 or G_MEX5219630_1

17. Thiamin phosphatase (THMP_Nitrospira_sp__isolate_NOB03), EC 3.1.3.2
   H2O + Thiamin monophosphate -> Phosphate + Thiamin  (cytosol)

18. Thiaminase (TMN_Nitrospira_sp__isolate_NOB03), EC 3.5.99.2
   H2O + Thiamin -> 4-Amino-5-hydroxymethyl-2-methylpyrimidine + 4-Methyl-5-(2-hydroxyethyl)-thiazole + H+  (cytosol)
   Genes: G_MEX5216870_1 or G_MEX5217104_1

19. Thiamine-phosphate kinase (TMPK_Nitrospira_sp__isolate_NOB03), EC 2.7.4.16
   ATP + Thiamin monophosphate -> ADP + Thiamine diphosphate  (cytosol)
   Genes: G_MEX5216647_1 or G_MEX5219687_1

Genes: G_MEX5218995_1, G_MEX5216874_1, G_MEX5216870_1, G_MEX5217104_1, G_MEX5216647_1, G_MEX5219687_1, G_MEX5219630_1, G_MEX5214037_1, G_MEX5214493_1, G_MEX5214498_1, G_MEX5213215_1, G_MEX5214852_1, G_MEX5280357_1, G_MEX5280810_1, G_MEX5281887_1, G_MEX5280814_1, G_MEX5281124_1, G_MEX5282365_1